# Sphingolipid metabolism - Arthrobacter alpinus R3.8
KEGG pathway aaq00600
Organism: Arthrobacter alpinus R3.8 (Prokaryotes > Bacteria > Actinomycetota > Arthrobacter)
Projected from a reference pathway through KEGG orthologs, so not all of it need apply to this organism.
Class: Metabolism > Lipid metabolism

Reactions:
- Sphingosine 1-phosphate => Ethanolamine phosphate. Sphingosine 1-phosphate <=> Ethanolamine phosphate + Hexadecenal (R06516, EC 4.1.2.27). Catalysed by sphinganine-1-phosphate aldolase: AOC05_13735.
- Sphinganine 1-phosphate => Ethanolamine phosphate. Sphinganine 1-phosphate <=> Ethanolamine phosphate + Hexadecanal (R02464, EC 4.1.2.27). Catalysed by sphinganine-1-phosphate aldolase: AOC05_13735.
- GM4 => Galactosylceramide. Galactosylceramide + N-Acetylneuraminate <=> GM4 + H2O (R04018, EC 3.2.1.18). Catalysed by sialidase-1: AOC05_00520, AOC05_14270.
- GM3 => Lactosylceramide. Lactosylceramide + N-Acetylneuraminate <=> GM3 + H2O (R03491, EC 3.2.1.18). Catalysed by sialidase-1: AOC05_00520, AOC05_14270.

Compounds on the reference map, across all species:
L-Serine; Palmitoyl-CoA; N-Acylsphingosine; Sphingosine; Ethanolamine phosphate; Sphingomyelin; Sphinganine; Sphinganine 1-phosphate; Glucosylceramide; Lactosylceramide; Psychosine; Galactosylceramide; 3-Dehydrosphinganine; Ceramide 1-phosphate; D-Glucosylsphingosine; Globoside; Lactosylceramide sulfate; Sphingosyl-phosphocholine; GM3; alpha-D-Galactosyl-(1->4)-beta-D-galactosyl-(1->4)-beta-D-glucosyl-(1<->1)-ceramide; N-Acetyl-D-galactosaminyl-(N-acetylneuraminyl)-D-galactosyl-D-glucosylceramide; D-Galactosyl-N-acetyl-D-galactosaminyl-(N-acetylneuraminyl)-D-galactosyl-D-glucosylceramide; Ceramide 2-aminoethylphosphonate; Ceramide phosphoethanolamine; Sphingosine 1-phosphate; Sulfatide; Digalactosylceramide; Digalactosylceramide sulfate; GM4; GA2; GA1; Dihydroceramide; Phytosphingosine; Phytoceramide; Gangliotriaosylceramide-II3 sulfate

Related pathways:
- Glycine, serine and threonine metabolism
